Glyoxylate and dicarboxylate metabolism in Bacteroides xylanisolvens XB1A
Subsystem of AGORA 1.03 Bacteroides xylanisolvens XB1A, a genome-scale metabolic model of Bacteroides xylanisolvens XB1A. It holds 8 reactions and 4 genes.

1. Glycolaldehyde Dehydrogenase, EC 1.2.1.21
   glycolaldehyde + H2O + NAD+ => glycolate + 2 H+ + NADH  (cytosol)

2. Glycolate dehydrogenase (NAD)
   glycolate + NAD+ <=> glyoxylate + H+ + NADH  (cytosol)

3. glyoxalate carboligase, EC 4.1.1.47
   2 glyoxylate + H+ => 2-Hydroxy-3-oxopropanoate + CO2  (cytosol)

4. tartronate semialdehyde reductase, EC 1.1.1, 1.1.1.60
   2-Hydroxy-3-oxopropanoate + H+ + NADH <=> D-glycerate + NAD+  (cytosol)

5. Glycolate dehydrogenase (NAD), EC 1.1.1.26, 1.1.1.29, 1.1.1.79
   glyoxylate + H+ + NADH => glycolate + NAD+  (cytosol)
   Genes: 657309.4.peg.1359

6. Glycolate Dehydrogenase (NADP), EC 1.1.1.79
   glyoxylate + H+ + NADPH => glycolate + NADP+  (cytosol)
   Genes: 657309.4.peg.1359

7. lacaldehyde reductase (S-propane-1,2-diol forming), EC 1.1.1.77
   H+ + (S)-lactaldehyde + NADH <=> (S)-propane-1,2-diol + NAD+  (cytosol)
   Genes: 657309.4.peg.3807

8. Phosphoglycolate Phosphatase, EC 3.1.3.18
   2-phosphonatoglycolate(3-) + H2O => glycolate + phosphate  (cytosol)
   Genes: 657309.4.peg.2116 or 657309.4.peg.2273

Genes: 657309.4.peg.1359, 657309.4.peg.3807, 657309.4.peg.2116, 657309.4.peg.2273